Cardiolipin Biosynthesis CL(14:0/a-17:0/21:0/i-21:0) (SMP0277162)

Organism: Mus musculus
Category: Metabolite Pathway / Metabolic

Summary
Cardiolipin (CL) is an important component of the inner mitochondrial membrane where it constitutes about 20% of the total lipid composition. It is essential for the optimal function of numerous enzymes that are involved in mitochondrial energy metabolism (Wikipedia). Cardiolipin biosynthesis occurs mainly in the mitochondria, but there also exists an alternative synthesis route for CDP-diacylglycerol that takes place in the endoplasmic reticulum. This second route may supplement this pathway. All membrane-localized enzymes are coloured dark green in the image. First, dihydroxyacetone phosphate (or glycerone phosphate) from glycolysis is used by the cytosolic enzyme glycerol-3-phosphate dehydrogenase [NAD(+)] to synthesize sn-glycerol 3-phosphate. Second, the mitochondrial outer membrane enzyme glycerol-3-phosphate acyltransferase esterifies an acyl-group to the sn-1 position of sn-glycerol 3-phosphate to form 1-acyl-sn-glycerol 3-phosphate (lysophosphatidic acid or LPA). Third, the enzyme 1-acyl-sn-glycerol-3-phosphate acyltransferase converts LPA into phosphatidic acid (PA or 1,2-diacyl-sn-glycerol 3-phosphate) by esterifying an acyl-group to the sn-2 position of the glycerol backbone. PA is then transferred to the inner mitochondrial membrane to continue cardiolipin synthesis. Fourth, magnesium-dependent phosphatidate cytidylyltransferase catalyzes the conversion of PA into CDP-diacylglycerol. Fifth, CDP-diacylglycerol--glycerol-3-phosphate 3-phosphatidyltransferase synthesizes phosphatidylglycerophosphate (PGP). Sixth, phosphatidylglycerophosphatase and protein-tyrosine phosphatase dephosphorylates PGP to form phosphatidylglycerol (PG). Last, cardiolipin synthase catalyzes the synthesis of cardiolipin by transferring a phosphatidyl group from a second CDP-diacylglycerol to PG. It requires a divalent metal cation cofactor.

References
PMID 3027100, PMID 3755721, PMID 3015943, PMID 1721057, PMID 16682971, PMID 16141072